alpha-Linolenic acid metabolism in an organism or community that the file does not name
Subsystem of sma_target_model_sco_complete (kaist-sbml/gem), a genome-scale metabolic model of an organism or community that the file does not name. It holds 7 reactions and 22 genes.

1. rxn07679 (R07889)
   H2O + trans-2-Enoyl-OPC8-CoA <=> 3-Hydroxy-OPC8-CoA  (cytoplasm)
   Genes: SAP1_RS07250 or SAP1_RS12150 or SAP1_RS37175 or SAP1_RS06730 or SAP1_RS32015 or SAP1_RS04095

2. rxn07678 (R07888)
   Flavin adenine dinucleotide reduced + trans-2-Enoyl-OPC8-CoA <=> OPC8-CoA + Flavin adenine dinucleotide oxidized  (cytoplasm)
   Genes: SAP1_RS19200

3. rxn07682 (R07892)
   trans-2-Enoyl-OPC6-CoA + Flavin adenine dinucleotide reduced <=> OPC6-CoA + Flavin adenine dinucleotide oxidized  (cytoplasm)
   Genes: SAP1_RS19200

4. rxn07649 (R07859)
   phosphatidylcholine + H2O <=> 1-Acyl-sn-glycero-3-phosphocholine + alpha-linolenate  (cytoplasm)
   Genes: SAP1_RS29895 or SAP1_RS05900 or SAP1_RS17315 or SAP1_RS36460 or SAP1_RS11110 or SAP1_RS35725 or SAP1_RS20135 or SAP1_RS10390 or SAP1_RS37660 or SAP1_RS32870 or SAP1_RS10980 or SAP1_RS08710 or SAP1_RS18205 or SAP1_RS33890 or SAP1_RS26820

5. rxn07683 (R07893)
   H2O + trans-2-Enoyl-OPC6-CoA <=> 3-Hydroxy-OPC6-CoA  (cytoplasm)
   Genes: SAP1_RS07250 or SAP1_RS12150 or SAP1_RS37175 or SAP1_RS06730 or SAP1_RS32015 or SAP1_RS04095

6. rxn07686 (R07896)
   Flavin adenine dinucleotide reduced + trans-2-Enoyl-OPC4-CoA <=> OPC4-CoA + Flavin adenine dinucleotide oxidized  (cytoplasm)
   Genes: SAP1_RS19200

7. rxn07687 (R07897)
   trans-2-Enoyl-OPC4-CoA + H2O <=> 3-Hydroxy-OPC4-CoA  (cytoplasm)
   Genes: SAP1_RS07250 or SAP1_RS12150 or SAP1_RS37175 or SAP1_RS06730 or SAP1_RS32015 or SAP1_RS04095

Genes: SAP1_RS07250, SAP1_RS12150, SAP1_RS37175, SAP1_RS06730, SAP1_RS32015, SAP1_RS04095, SAP1_RS19200, SAP1_RS29895, SAP1_RS05900, SAP1_RS17315, SAP1_RS36460, SAP1_RS11110, SAP1_RS35725, SAP1_RS20135, SAP1_RS10390, SAP1_RS37660, SAP1_RS32870, SAP1_RS10980, SAP1_RS08710, SAP1_RS18205, SAP1_RS33890, SAP1_RS26820